Path2Models BMID000000141037: Isoquinoline alkaloid biosynthesis
Organism: Acidothermus cellulolyticus (strain ATCC 43068 / 11B)
2 reactions and 2 genes.
The model assigns no subsystems; reactions are grouped by the KEGG pathway of their KEGG reaction, so a group may be only a fragment of its pathway. Arrows are two-way because the pipeline did not curate directions.

1. L-tyrosine:2-oxoglutarate aminotransferase, EC 2.6.1.1, 2.6.1.5, 2.6.1.57, 2.6.1.9
   2-oxoglutarate + L-tyrosine zwitterion <-> 3-(4-hydroxyphenyl)pyruvate + L-glutamate  (intracellular)
   Genes: Acel_0035 or Acel_1059

2. L-Tyrosine:oxygen oxidoreductase (deaminating), EC 1.4.3.2
   H(+) + H2O + dioxygen + L-tyrosine zwitterion <-> H(+) + NH4(+) + 3-(4-hydroxyphenyl)pyruvate + hydrogen peroxide  (intracellular)
   Genes: Acel_0035 or Acel_1059

Genes: Acel_0035, Acel_1059